Cysteine Metabolism in an organism or community that the file does not name
Subsystem of SRR9219977.asm1 (Gibbons-Lab/2021_microbiome_course_data), a genome-scale metabolic model of an organism or community that the file does not name. It holds 13 reactions and 13 genes.
The model file names no subsystems; reactions are grouped by the subsystem or pathway that their identifiers have in BiGG, VMH, KEGG or MetaCyc, so a group may be only a fragment of its pathway.

1. 3-sulfino-alanine transaminase (irreversible), EC 2.6.1.1
   3-Sulfino-L-alanine + 2-Oxoglutarate + H+ <=> 3-Sulfinopyruvate + L-Glutamate  (cytosol)
   Genes: k141_448_249

2. Alanyl aminopeptidase (cys-gly), EC 3.4.11.1, 3.4.11.2, 3.4.11.23, 3.4.13.-, 3.4.13.18
   Cys Gly + H2O => L-Cysteine + Glycine  (cytosol)
   Genes: k141_253_116 or k141_255_82

3. Cysteine Desulfhydrase, EC 4.4.1.1, 4.4.1.28, 4.4.1.8
   L-Cysteine + H2O => Hydrogen sulfide + Ammonium + Pyruvate  (cytosol)
   Genes: k141_114_17 or k141_114_189 or k141_114_40 or k141_253_214

4. Cysteine synthase, EC 2.5.1.47, 2.5.1.65
   O-Acetyl-L-serine + Hydrogen sulfide => Acetate + L-Cysteine + H+  (cytosol)
   Genes: k141_114_155 or k141_114_16

5. Cysteine desulfurase
   L-Cysteine <=> L-Alanine + Sulfur  (cytosol)
   Genes: k141_114_279

6. Cysteine transaminase, EC 2.6.1.1, 2.6.1.3
   2-Oxoglutarate + L-Cysteine => L-Glutamate + Mercaptopyruvate  (cytosol)
   Genes: k141_253_260 or k141_448_249

7. Cysteine synthase, EC 2.5.1.47, 2.5.1.65
   O-Acetyl-L-serine + Hydrogen sulfide => Acetate + L-Cysteine + H+  (cytosol)
   Genes: k141_114_16

8. ASPA2
   3-Sulfino-L-alanine + 2-Oxoglutarate + H+ => 3-Sulfinopyruvate + L-Glutamate  (cytosol)
   Genes: k141_448_249

9. Phosphoadenylyl-sulfate reductase (thioredoxin), EC 1.8.4.8
   3'-Phosphoadenylyl sulfate + Reduced thioredoxin => 2 H+ + Adenosine 3',5'-bisphosphate + Sulfite + Oxidized thioredoxin  (cytosol)
   Genes: k141_255_41

10. Serine O-acetyltransferase, EC 2.3.1.30
   Acetyl-CoA + L-Serine <=> O-Acetyl-L-serine + CoA  (cytosol)

11. Cysteine synthase  Thiosulfate, EC 2.5.1.47, 2.5.1.49, 4.2.99.8
   O-Acetyl-L-serine + Reduced thioredoxin + Thiosulfate => Acetate + L-Cysteine + H+ + Sulfite + Oxidized thioredoxin  (cytosol)
   Genes: k141_114_155 or k141_114_16

12. O-acetyl-L-serine sulfhydrylase, EC 2.5.1.47
   O-Acetyl-L-serine + Thiosulfate => Acetate + S-Sulfo-L-cysteine  (cytosol)
   Genes: k141_114_16 or k141_448_48

13. S-sulfo-L-cysteine sulfite lyase
   2 Reduced glutathione + S-Sulfo-L-cysteine => L-Cysteine + Oxidized glutathione + H+ + Sulfite  (cytosol)

Genes: k141_448_249, k141_114_155, k141_114_16, k141_253_116, k141_255_82, k141_114_17, k141_114_189, k141_114_40, k141_253_214, k141_114_279, k141_253_260, k141_255_41, k141_448_48